Cardiolipin Biosynthesis CL(i-15:0/23:0/23:0/24:0) (SMP0345168)

Organism: Mus musculus
Category: Metabolite Pathway / Metabolic

Reactions among these elements:
1. Dihydroxyacetone phosphate + NADH => Glycerol 3-phosphate + NAD; catalyst: Glycerol-3-phosphate dehydrogenase [NAD(+)], cytoplasmic (Gpd1)
2. Isopentadecanoyl-CoA + Glycerol 3-phosphate => Coenzyme A + LysoPA(i-15:0/0:0); catalyst: Glycerol-3-phosphate acyltransferase

Proteins:
Glycerol-3-phosphate dehydrogenase [NAD(+)], cytoplasmic (Gpd1, P13707); Glycerol-3-phosphate dehydrogenase [NAD(+)], cytoplasmic (Gpd1, Q5DTS5); 1-Acyl-sn-glycerol-3-phosphate acyltransferase epsilon (Agpat5, Q9D1E8); 1-acyl-sn-glycerol-3-phosphate acyltransferase epsilon (Agpat5, Q8CGN6); Phosphatidate cytidylyltransferase 2 (Cds2, Q99L43); Phosphatidate cytidylyltransferase 2 (Cds2, Q6NSU1); CDP-diacylglycerol--glycerol-3-phosphate 3-phosphatidyltransferase, mitochondrial (Pgs1, Q8BHF7); CDP-diacylglycerol--glycerol-3-phosphate 3-phosphatidyltransferase, mitochondrial (Pgs1, Q8R4R7); Phosphatidylglycerophosphatase and protein-tyrosine phosphatase 1 (Ptpmt1, Q66GT5); Phosphatidylglycerophosphatase and protein-tyrosine phosphatase 1 (Ptpmt1, Q9D622); Glycerol-3-phosphate acyltransferase; Cardiolipin synthase

Genes in the diagram:
Gpam, Crls1

Metabolites:
Coenzyme A; Cytidine monophosphate; Cytidine triphosphate; Dihydroxyacetone phosphate; Glycerol 3-phosphate; Hydrogen Ion; Isopentadecanoyl-CoA; LysoPA(i-15:0/0:0); NAD; NADH; PG(16:0/16:0); Phosphate; Pyrophosphate; Water

Summary:
Cardiolipin (CL) is an important component of the inner mitochondrial membrane where it constitutes about 20% of the total lipid composition. It is essential for the optimal function of numerous enzymes that are involved in mitochondrial energy metabolism (Wikipedia). Cardiolipin biosynthesis occurs mainly in the mitochondria, but there also exists an alternative synthesis route for CDP-diacylglycerol that takes place in the endoplasmic reticulum. This second route may supplement this pathway. All membrane-localized enzymes are coloured dark green in the image. First, dihydroxyacetone phosphate (or glycerone phosphate) from glycolysis is used by the cytosolic enzyme glycerol-3-phosphate dehydrogenase [NAD(+)] to synthesize sn-glycerol 3-phosphate. Second, the mitochondrial outer membrane enzyme glycerol-3-phosphate acyltransferase esterifies an acyl-group to the sn-1 position of sn-glycerol 3-phosphate to form 1-acyl-sn-glycerol 3-phosphate (lysophosphatidic acid or LPA). Third, the enzyme 1-acyl-sn-glycerol-3-phosphate acyltransferase converts LPA into phosphatidic acid (PA or 1,2-diacyl-sn-glycerol 3-phosphate) by esterifying an acyl-group to the sn-2 position of the glycerol backbone. PA is then transferred to the inner mitochondrial membrane to continue cardiolipin synthesis. Fourth, magnesium-dependent phosphatidate cytidylyltransferase catalyzes the conversion of PA into CDP-diacylglycerol. Fifth, CDP-diacylglycerol--glycerol-3-phosphate 3-phosphatidyltransferase synthesizes phosphatidylglycerophosphate (PGP). Sixth, phosphatidylglycerophosphatase and protein-tyrosine phosphatase dephosphorylates PGP to form phosphatidylglycerol (PG). Last, cardiolipin synthase catalyzes the synthesis of cardiolipin by transferring a phosphatidyl group from a second CDP-diacylglycerol to PG. It requires a divalent metal cation cofactor.

References:
PMID 3027100, PMID 3755721, PMID 3015943, PMID 1721057, PMID 16682971, PMID 16141072